Cardiolipin Biosynthesis CL(18:0/22:5(7Z,10Z,13Z,16Z,19Z)/20:3(11Z,14Z,17Z)/16:0) (SMP0651447)

Organism: Rattus norvegicus
Category: Metabolite Pathway / Metabolic
Propagated by homology from SMP0213566

Description
Cardiolipin (CL) is an important component of the inner mitochondrial membrane where it constitutes about 20% of the total lipid composition. It is essential for the optimal function of numerous enzymes that are involved in mitochondrial energy metabolism (Wikipedia). Cardiolipin biosynthesis occurs mainly in the mitochondria, but there also exists an alternative synthesis route for CDP-diacylglycerol that takes place in the endoplasmic reticulum. This second route may supplement this pathway. All membrane-localized enzymes are coloured dark green in the image. First, dihydroxyacetone phosphate (or glycerone phosphate) from glycolysis is used by the cytosolic enzyme glycerol-3-phosphate dehydrogenase [NAD(+)] to synthesize sn-glycerol 3-phosphate. Second, the mitochondrial outer membrane enzyme glycerol-3-phosphate acyltransferase esterifies an acyl-group to the sn-1 position of sn-glycerol 3-phosphate to form 1-acyl-sn-glycerol 3-phosphate (lysophosphatidic acid or LPA). Third, the enzyme 1-acyl-sn-glycerol-3-phosphate acyltransferase converts LPA into phosphatidic acid (PA or 1,2-diacyl-sn-glycerol 3-phosphate) by esterifying an acyl-group to the sn-2 position of the glycerol backbone. PA is then transferred to the inner mitochondrial membrane to continue cardiolipin synthesis. Fourth, magnesium-dependent phosphatidate cytidylyltransferase catalyzes the conversion of PA into CDP-diacylglycerol. Fifth, CDP-diacylglycerol--glycerol-3-phosphate 3-phosphatidyltransferase synthesizes phosphatidylglycerophosphate (PGP). Sixth, phosphatidylglycerophosphatase and protein-tyrosine phosphatase dephosphorylates PGP to form phosphatidylglycerol (PG). Last, cardiolipin synthase catalyzes the synthesis of cardiolipin by transferring a phosphatidyl group from a second CDP-diacylglycerol to PG. It requires a divalent metal cation cofactor.

References
PMID 15057822, PMID 22673903, PMID 15489334, PMID 15632090